Lactobacillus sakei strain RI-496 (Tjmoutinho/Lactobacillus): Purine metabolism
Organism: Latilactobacillus sakei
52 reactions and 43 genes.
The model file names no subsystems; reactions are grouped by the subsystem or pathway that their identifiers have in BiGG, VMH, KEGG or MetaCyc, so a group may be only a fragment of its pathway.

1. ATP phosphohydrolase (protein-secreting) (rxn00062_c), EC 3.6.1.15, 3.6.1.3, 3.6.1.5
   H2O + ATP → ADP + Phosphate + H+  (cytosol)
   Genes: 1599__SBML_DOT?SBML_DOT__peg_._1391 or 1599__SBML_DOT?SBML_DOT__peg_._1880

2. guanosine-3',5'-bis(diphosphate) 3'-diphosphohydrolase (rxn00242_c), EC 3.1.7.2
   H2O + Guanosine 3',5'-bis(diphosphate) → PPi + GDP  (cytosol)
   Genes: 1599__SBML_DOT?SBML_DOT__peg_._1439

3. ATP:AMP phosphotransferase (rxn00097_c), EC 2.7.4.3
   ATP + AMP + H+ ⇌ 2 ADP  (cytosol)
   Genes: 1599__SBML_DOT?SBML_DOT__peg_._1704

4. 2'-Deoxyguanosine 5'-triphosphate:oxydized-thioredoxin 2'-oxidoreductase (rxn05234_c), EC 1.17.4.2
   GTP + trdrd → H2O + dGTP + trdox  (cytosol)
   Genes: 1599__SBML_DOT?SBML_DOT__peg_._1181

5. ATP:deoxyguanosine 5'-phosphotransferase (rxn01444_c), EC 2.7.1.113
   ATP + Deoxyguanosine ⇌ ADP + H+ + dGMP  (cytosol)
   Genes: (1599__SBML_DOT?SBML_DOT__peg_._1679 and 1599__SBML_DOT?SBML_DOT__peg_._1679) or 1599__SBML_DOT?SBML_DOT__peg_._1679

6. ATP:(d)GMP phosphotransferase (rxn01509_c), EC 2.7.4.12, 2.7.4.8
   ATP + H+ + dGMP ⇌ ADP + dGDP  (cytosol)
   Genes: 1599__SBML_DOT?SBML_DOT__peg_._1500 or 1599__SBML_DOT?SBML_DOT__peg_._1500

7. Adenosine ribohydrolase (rxn00927_c), EC 3.2.2.1, 3.2.2.7, 3.2.2.8
   H2O + Adenosine ⇌ D-Ribose + Adenine  (cytosol)
   Genes: 1599__SBML_DOT?SBML_DOT__peg_._794

8. Xanthosine ribohydrolase (rxn01545_c), EC 3.2.2.1, 3.2.2.8
   H2O + Xanthosine ⇌ D-Ribose + XAN  (cytosol)
   Genes: 1599__SBML_DOT?SBML_DOT__peg_._794

9. Inosine ribohydrolase (rxn01299_c), EC 3.2.2.1, 3.2.2.2, 3.2.2.8
   H2O + Inosine ⇌ D-Ribose + HYXN  (cytosol)
   Genes: 1599__SBML_DOT?SBML_DOT__peg_._794

10. Guanosine ribohydrolase (rxn01226_c), EC 3.2.2.1, 3.2.2.8
   H2O + Guanosine ⇌ D-Ribose + Guanine  (cytosol)
   Genes: 1599__SBML_DOT?SBML_DOT__peg_._794

11. guanosine:phosphate alpha-D-ribosyltransferase (rxn01548_c), EC 2.4.2.1, 2.4.2.15
   Phosphate + Guanosine ⇌ Guanine + Ribose 1-phosphate  (cytosol)
   Genes: 1599__SBML_DOT?SBML_DOT__peg_._674

12. GMP:diphosphate 5-phospho-alpha-D-ribosyltransferase (rxn00915_c), EC 2.4.2.22, 2.4.2.7, 2.4.2.8
   PRPP + Guanine → PPi + H+ + GMP  (cytosol)
   Genes: 1599__SBML_DOT?SBML_DOT__peg_._1858

13. inosine-5'-phosphate:NADP+ oxidoreductase (aminating) (rxn00837_c), EC 1.6.6.8, 1.7.1.7
   NADPH + 2 H+ + GMP → NADP + NH3 + IMP  (cytosol)
   Genes: 1599__SBML_DOT?SBML_DOT__peg_._739

14. IMP:L-aspartate ligase (GDP-forming) (rxn00838_c), EC 6.3.4.4
   GTP + L-Aspartate + IMP → Phosphate + GDP + 2 H+ + Adenylosuccinate  (cytosol)
   Genes: 1599__SBML_DOT?SBML_DOT__peg_._1326

15. N6-(1,2-dicarboxyethyl)AMP AMP-lyase (fumarate-forming) (rxn00800_c), EC 4.3.2.2
   Adenylosuccinate ⇌ AMP + Fumarate  (cytosol)
   Genes: (1599__SBML_DOT?SBML_DOT__peg_._1529 or 1599__SBML_DOT?SBML_DOT__peg_._593) or (1599__SBML_DOT?SBML_DOT__peg_._1529 or 1599__SBML_DOT?SBML_DOT__peg_._593)

16. 1-(5'-Phosphoribosyl)-5-amino-4-(N-succinocarboxamide)-imidazole AMP-lyase (rxn03136_c), EC 4.3.2.2
   SAICAR ⇌ H+ + Fumarate + AICAR  (cytosol)
   Genes: (1599__SBML_DOT?SBML_DOT__peg_._1529 or 1599__SBML_DOT?SBML_DOT__peg_._593) or (1599__SBML_DOT?SBML_DOT__peg_._1529 or 1599__SBML_DOT?SBML_DOT__peg_._593)

17. 10-Formyltetrahydrofolate:5'-phosphoribosyl-5-amino-4-imidazolecarboxamide formyltransferase (rxn03137_c), EC 2.1.2.3
   10-Formyltetrahydrofolate + AICAR ⇌ Tetrahydrofolate + FAICAR  (cytosol)
   Genes: 1599__SBML_DOT?SBML_DOT__peg_._1521 and 1599__SBML_DOT?SBML_DOT__peg_._1521

18. 10-Formyltetrahydrofolate:5'-phosphoribosylglycinamide formyltransferase (rxn03004_c), EC 2.1.2.2
   10-Formyltetrahydrofolate + GAR ⇌ H+ + Tetrahydrofolate + N-Formyl-GAR  (cytosol)
   Genes: 1599__SBML_DOT?SBML_DOT__peg_._1522 or 1599__SBML_DOT?SBML_DOT__peg_._1522

19. 5'-Phosphoribosylformylglycinamide:L-glutamine amido-ligase (ADP-forming) (rxn03084_c), EC 6.3.5.3
   H2O + ATP + L-Glutamine + N-Formyl-GAR → ADP + Phosphate + L-Glutamate + H+ + 5'-Phosphoribosylformylglycinamidine  (cytosol)
   Genes: 1599__SBML_DOT?SBML_DOT__peg_._1525 and 1599__SBML_DOT?SBML_DOT__peg_._1526 and 1599__SBML_DOT?SBML_DOT__peg_._1527

20. 2-(Formamido)-N1-(5-phosphoribosyl)acetamidine cyclo-ligase (ADP-forming) (rxn02937_c), EC 6.3.3.1
   ATP + 5'-Phosphoribosylformylglycinamidine ⇌ ADP + Phosphate + H+ + AIR  (cytosol)
   Genes: 1599__SBML_DOT?SBML_DOT__peg_._1523 or 1599__SBML_DOT?SBML_DOT__peg_._1523

21. IMP 1,2-hydrolase (decyclizing) (rxn00832_c), EC 2.1.2.3, 3.5.4.10
   H2O + IMP ⇌ FAICAR  (cytosol)
   Genes: 1599__SBML_DOT?SBML_DOT__peg_._1521 and 1599__SBML_DOT?SBML_DOT__peg_._1521

22. IMP:NAD+ oxidoreductase (rxn00834_c), EC 1.1.1.205
   H2O + NAD + IMP ⇌ NADH + H+ + XMP  (cytosol)
   Genes: 1599__SBML_DOT?SBML_DOT__peg_._864

23. Xanthosine-5'-phosphate:ammonia ligase (AMP-forming) (rxn00916_c), EC 6.3.4.1, 6.3.5.2
   ATP + NH3 + XMP → PPi + AMP + 3 H+ + GMP  (cytosol)

24. ATP:GMP phosphotransferase (rxn00239_c), EC 2.7.4.8
   ATP + H+ + GMP ⇌ ADP + GDP  (cytosol)
   Genes: 1599__SBML_DOT?SBML_DOT__peg_._1500 or 1599__SBML_DOT?SBML_DOT__peg_._1500

25. Deoxyguanosine:orthophosphate ribosyltransferase (rxn01446_c), EC 2.4.2.1, 2.4.2.4
   Phosphate + Deoxyguanosine ⇌ Guanine + deoxyribose-1-phosphate  (cytosol)
   Genes: 1599__SBML_DOT?SBML_DOT__peg_._674

26. Guanine aminohydrolase (rxn01225_c), EC 3.5.4.3
   H2O + H+ + Guanine → NH3 + XAN  (cytosol)
   Genes: 1599__SBML_DOT?SBML_DOT__peg_._1345

27. XMP:pyrophosphate phosphoribosyltransferase (rxn01544_c), EC 2.4.2.22, 2.4.2.8
   PRPP + XAN → PPi + H+ + XMP  (cytosol)
   Genes: 1599__SBML_DOT?SBML_DOT__peg_._1858 or 1599__SBML_DOT?SBML_DOT__peg_._591

28. Xanthosine:orthophosphate ribosyltransferase (rxn01649_c), EC 2.4.2.-, 2.4.2.1
   Phosphate + Xanthosine ⇌ XAN + Ribose 1-phosphate  (cytosol)
   Genes: 1599__SBML_DOT?SBML_DOT__peg_._674

29. inosine:phosphate alpha-D-ribosyltransferase (rxn01358_c), EC 2.4.2.1, 2.4.2.15
   Phosphate + Inosine ⇌ HYXN + Ribose 1-phosphate  (cytosol)
   Genes: 1599__SBML_DOT?SBML_DOT__peg_._674

30. IMP:diphosphate phospho-D-ribosyltransferase (rxn00836_c), EC 2.4.2.8
   PRPP + HYXN → PPi + H+ + IMP  (cytosol)
   Genes: 1599__SBML_DOT?SBML_DOT__peg_._1858

31. Adenine aminohydrolase (rxn00926_c), EC 3.5.4.2
   H2O + H+ + Adenine ⇌ NH3 + HYXN  (cytosol)
   Genes: 1599__SBML_DOT?SBML_DOT__peg_._1347 or 1599__SBML_DOT?SBML_DOT__peg_._1784

32. Deoxyinosine:orthophosphate ribosyltransferase (rxn01985_c), EC 2.4.2.1, 2.4.2.4
   Phosphate + Deoxyinosine ⇌ HYXN + deoxyribose-1-phosphate  (cytosol)
   Genes: 1599__SBML_DOT?SBML_DOT__peg_._674

33. Deoxyadenosine:orthophosphate ribosyltransferase (rxn01859_c), EC 2.4.2.1
   Phosphate + Deoxyadenosine ⇌ Adenine + deoxyribose-1-phosphate  (cytosol)
   Genes: 1599__SBML_DOT?SBML_DOT__peg_._674

34. AMP:diphosphate phospho-D-ribosyltransferase (rxn00139_c), EC 2.4.2.7, 2.4.2.8
   PRPP + Adenine → PPi + AMP + H+  (cytosol)
   Genes: 1599__SBML_DOT?SBML_DOT__peg_._366

35. Adenosine:phosphate alpha-D-ribosyltransferase (rxn01138_c), EC 2.4.2.1
   Phosphate + Adenosine ⇌ Adenine + Ribose 1-phosphate  (cytosol)
   Genes: 1599__SBML_DOT?SBML_DOT__peg_._674

36. urate-3-ribonucleoside:phosphate D-ribosyltransferase (rxn06205_c), EC 2.4.2.16
   Phosphate + Urate-3-ribonucleoside ⇌ Urate + Ribose 1-phosphate  (cytosol)
   Genes: 1599__SBML_DOT?SBML_DOT__peg_._670

37. 5-phosphoribosylamine:diphosphate phospho-alpha-D-ribosyltransferase (glutamate-amidating) (rxn00790_c), EC 2.4.2.14
   H2O + L-Glutamine + PRPP → PPi + L-Glutamate + H+ + 5-Phosphoribosylamine  (cytosol)
   Genes: 1599__SBML_DOT?SBML_DOT__peg_._1524

38. 5-Phospho-D-ribosylamine:glycine ligase (ADP-forming) (rxn02895_c), EC 6.3.4.13
   ATP + Glycine + 5-Phosphoribosylamine → ADP + Phosphate + H+ + GAR  (cytosol)
   Genes: 1599__SBML_DOT?SBML_DOT__peg_._1520

39. 1-(5-Phosphoribosyl)-5-amino-4-carboxyimidazole:L-aspartate ligase (ADP-forming) (rxn03147_c), EC 6.3.2.6
   ATP + L-Aspartate + 5'-Phosphoribosyl-4-carboxy-5-aminoimidazole → ADP + Phosphate + H+ + SAICAR  (cytosol)
   Genes: 1599__SBML_DOT?SBML_DOT__peg_._1528 or 1599__SBML_DOT?SBML_DOT__peg_._1523

40. ADPribose ribophosphohydrolase (rxn00775_c), EC 3.6.1.-, 3.6.1.13, 3.6.1.21
   H2O + ADPribose → AMP + 2 H+ + ribose-5-phosphate  (cytosol)
   Genes: 1599__SBML_DOT?SBML_DOT__peg_._697 or 1599__SBML_DOT?SBML_DOT__peg_._825

41. ATP:deoxyadenosine 5'-phosphotransferase (rxn01508_c), EC 2.7.1.76
   ATP + Deoxyadenosine ⇌ ADP + H+ + dAMP  (cytosol)
   Genes: 1599__SBML_DOT?SBML_DOT__peg_._1679 and 1599__SBML_DOT?SBML_DOT__peg_._1679

42. ATP:dAMP phosphotransferase (rxn01127_c), EC 2.7.4.11, 2.7.4.3
   ATP + H+ + dAMP ⇌ ADP + dADP  (cytosol)
   Genes: 1599__SBML_DOT?SBML_DOT__peg_._1704

43. 2'-Deoxyadenosine 5'-diphosphate:oxidized-thioredoxin 2'-oxidoreductase (rxn05231_c), EC 1.17.4.1
   ADP + trdrd → H2O + dADP + trdox  (cytosol)
   Genes: (1599__SBML_DOT?SBML_DOT__peg_._1287 or 1599__SBML_DOT?SBML_DOT__peg_._637) and (1599__SBML_DOT?SBML_DOT__peg_._54 or 1599__SBML_DOT?SBML_DOT__peg_._639 or 1599__SBML_DOT?SBML_DOT__peg_._640) and (1599__SBML_DOT?SBML_DOT__peg_._55 or 1599__SBML_DOT?SBML_DOT__peg_._638)

44. ATP:GTP 3'-diphosphotransferase (rxn00303_c), EC 2.7.6.5
   ATP + GTP ⇌ AMP + 2 H+ + Guanosine 5'-triphosphate,3'-diphosphate  (cytosol)
   Genes: 1599__SBML_DOT?SBML_DOT__peg_._1439 or 1599__SBML_DOT?SBML_DOT__peg_._1166

45. ATP:adenosine 5'-phosphotransferase (rxn00134_c), EC 2.7.1.20, 2.7.1.74
   ATP + Adenosine ⇌ ADP + AMP + H+  (cytosol)
   Genes: 1599__SBML_DOT?SBML_DOT__peg_._240

46. 2'-Deoxyguanosine 5'-diphosphate:oxidized-thioredoxin 2'-oxidoreductase (rxn05233_c), EC 1.17.4.1
   GDP + trdrd → H2O + dGDP + trdox  (cytosol)
   Genes: (1599__SBML_DOT?SBML_DOT__peg_._1287 or 1599__SBML_DOT?SBML_DOT__peg_._637) and (1599__SBML_DOT?SBML_DOT__peg_._54 or 1599__SBML_DOT?SBML_DOT__peg_._639 or 1599__SBML_DOT?SBML_DOT__peg_._640) and (1599__SBML_DOT?SBML_DOT__peg_._55 or 1599__SBML_DOT?SBML_DOT__peg_._638)

47. ATP:carbamate phosphotransferase (rxn00114_c), EC 2.7.2.2
   ATP + CO2 + NH3 ⇌ ADP + 2 H+ + Carbamoylphosphate  (cytosol)
   Genes: 1599__SBML_DOT?SBML_DOT__peg_._1926

48. 5-Hydroxyisourate amidohydrolase (rxn04453_c), EC 3.5.2.17
   H2O + 5-Hydroxyisourate → H+ + 5-Hydroxy-2-oxo-4-ureido-2,5-dihydro-1H-imidazole-5-carboxylate  (cytosol)
   Genes: 1599__SBML_DOT?SBML_DOT__peg_._67

49. rxn04457 (rxn04457_c)
   5-Hydroxy-2-oxo-4-ureido-2,5-dihydro-1H-imidazole-5-carboxylate → CO2 + (R)-Allantoin  (cytosol)

50. Deoxyadenosine aminohydrolase (rxn01858_c), EC 3.5.4.4
   H2O + H+ + Deoxyadenosine ⇌ NH3 + Deoxyinosine  (cytosol)
   Genes: 1599__SBML_DOT?SBML_DOT__peg_._1345

51. Adenosine aminohydrolase (rxn01137_c), EC 3.5.4.4
   H2O + H+ + Adenosine → NH3 + Inosine  (cytosol)
   Genes: 1599__SBML_DOT?SBML_DOT__peg_._1345

52. 2'-Deoxyadenosine 5'-triphosphate:oxydized-thioredoxin 2'-oxidoreductase (rxn05232_c), EC 1.17.4.2
   ATP + trdrd → H2O + dATP + trdox  (cytosol)
   Genes: 1599__SBML_DOT?SBML_DOT__peg_._1181